One subsystem of Oribacterium_sp._P6A1_[OrispP6A1_FD]-draft (thh32/MiMiC2), a genome-scale metabolic model of Oribacterium sp. P6A1: 12 reactions and 4 genes.

reaction | equation | compartment | EC | gene rule | PMID
2-phospho-D-glycerate hydro-lyase (phosphoenolpyruvate-forming) | 2-Phospho-D-glycerate <-> H2O + Phosphoenolpyruvate | cytosol | 4.2.1.11 | scaffold00007_46844_45588 | -
ATP:pyruvate 2-O-phosphotransferase | H+ + ADP + Phosphoenolpyruvate -> Pyruvate + ATP | cytosol | 2.7.1.40 | scaffold00008_75173_73845 | -
D-4-Hydroxy-2-oxoglutarate glyoxylate-lyase | (2R)-2-hydroxy-4-oxopentanedioate <-> Glyoxalate + Pyruvate | cytosol | 4.1.1.112, 4.1.1.3, 7.2.4.2 | scaffold00013_69639_71045 | -
GTP:pyruvate 2-O-phosphotransferase | H+ + Phosphoenolpyruvate + GDP -> Pyruvate + GTP | cytosol | 2.7.1.40 | scaffold00008_75173_73845 | -
CTP:pyruvate 2-O-phosphotransferase | H+ + Phosphoenolpyruvate + CDP -> Pyruvate + CTP | cytosol | 2.7.1.40 | scaffold00008_75173_73845 | -
UTP:pyruvate 2-O-phosphotransferase | H+ + Phosphoenolpyruvate + UDP -> Pyruvate + UTP | cytosol | 2.7.1.40 | scaffold00008_75173_73845 | -
ITP:pyruvate 2-O-phosphotransferase | H+ + Phosphoenolpyruvate + IDP -> Pyruvate + ITP | cytosol | 2.7.1.40 | scaffold00008_75173_73845 | -
dATP:pyruvate 2-O-phosphotransferase | H+ + Phosphoenolpyruvate + dADP -> Pyruvate + dATP | cytosol | 2.7.1.40 | scaffold00008_75173_73845 | -
dGTP:pyruvate 2-O-phosphotransferase | H+ + Phosphoenolpyruvate + dGDP -> Pyruvate + dGTP | cytosol | 2.7.1.40 | scaffold00008_75173_73845 | -
NTP:pyruvate O2-phosphotransferase | H+ + Phosphoenolpyruvate + NDP -> Pyruvate + NTP | cytosol | 2.7.1.40 | scaffold00008_75173_73845 | -
2-Phospho-D-glycerate 2,3-phosphomutase | 2-Phospho-D-glycerate <-> 3-Phosphoglycerate | cytosol | 5.4.2.12 | scaffold00002_242673_244217 | -
3-Phospho-D-erythronate hydro-lyase | 3-Phospho-D-erythronate <-> H2O + Phosphoenol-4-deoxy-3-tetrulosonate | cytosol | 4.2.1.11 | scaffold00007_46844_45588 | -

Genes: scaffold00008_75173_73845, scaffold00007_46844_45588, scaffold00002_242673_244217, scaffold00013_69639_71045

Subsystem: Entner-Doudoroff pathway III (semi-phosphorylative)